Lactobacillus curvatus strain RI-193 (Tjmoutinho/Lactobacillus): Pyrimidine metabolism
Organism: Latilactobacillus curvatus
39 reactions and 41 genes.
The model file names no subsystems; reactions are grouped by the subsystem or pathway that their identifiers have in BiGG, VMH, KEGG or MetaCyc, so a group may be only a fragment of its pathway.

1. ATP:CMP phosphotransferase (rxn00364_c), EC 2.7.4.14, 2.7.4.25
   ATP + CMP + H+ <-> ADP + CDP  (cytosol)
   Genes: 28038__SBML_DOT#SBML_DOT__peg_._764

2. 2'-Deoxycytidine diphosphate:oxidized-thioredoxin 2'-oxidoreductase (rxn06076_c), EC 1.17.4.1
   CDP + trdrd -> H2O + dCDP + trdox  (cytosol)
   Genes: (28038__SBML_DOT#SBML_DOT__peg_._1041 or 28038__SBML_DOT#SBML_DOT__peg_._494) and (28038__SBML_DOT#SBML_DOT__peg_._1042 or 28038__SBML_DOT#SBML_DOT__peg_._837) and (28038__SBML_DOT#SBML_DOT__peg_._1043 or 28038__SBML_DOT#SBML_DOT__peg_._1044 or 28038__SBML_DOT#SBML_DOT__peg_._838)

3. ATP:dCMP phosphotransferase (rxn01219_c), EC 2.7.4.14, 2.7.4.25
   ATP + H+ + dCMP <-> ADP + dCDP  (cytosol)
   Genes: 28038__SBML_DOT#SBML_DOT__peg_._764

4. NADPH:oxidized-thioredoxin oxidoreductase (rxn05289_c), EC 1.6.4.5, 1.8.1.9
   NADPH + H+ + trdox <-> NADP + trdrd  (cytosol)
   Genes: 28038__SBML_DOT#SBML_DOT__peg_._1226 or 28038__SBML_DOT#SBML_DOT__peg_._954

5. 2'-Deoxyuridine 5'-triphosphate:oxydized-thioredoxin 2'-oxidoreductase (rxn05235_c), EC 1.17.4.2
   CTP + trdrd -> H2O + dCTP + trdox  (cytosol)
   Genes: 28038__SBML_DOT#SBML_DOT__peg_._930

6. 2'-Deoxyuridine 5'-triphosphate:oxydized-thioredoxin 2'-oxidoreductase (rxn05236_c), EC 1.17.4.2
   UTP + trdrd -> H2O + dUTP + trdox  (cytosol)
   Genes: 28038__SBML_DOT#SBML_DOT__peg_._930

7. dUTP nucleotidohydrolase (rxn01519_c), EC 3.6.1.19, 3.6.1.23
   H2O + dUTP -> PPi + 2 H+ + dUMP  (cytosol)
   Genes: 28038__SBML_DOT#SBML_DOT__peg_._181 or 28038__SBML_DOT#SBML_DOT__peg_._910

8. ATP:deoxyuridine 5'-phosphotransferase (rxn01518_c), EC 2.7.1.21
   ATP + Deoxyuridine <-> ADP + H+ + dUMP  (cytosol)
   Genes: 28038__SBML_DOT#SBML_DOT__peg_._1473

9. ATP:dUMP phosphotransferase (rxn01517_c), EC 2.7.4.4, 2.7.4.9
   ATP + H+ + dUMP <-> ADP + dUDP  (cytosol)
   Genes: 28038__SBML_DOT#SBML_DOT__peg_._39

10. 5,10-Methylenetetrahydrofolate:dUMP C-methyltransferase (rxn01520_c), EC 2.1.1.45
   5-10-Methylenetetrahydrofolate + dUMP -> dTMP + Dihydrofolate  (cytosol)
   Genes: 28038__SBML_DOT#SBML_DOT__peg_._775

11. ATP:thymidine 5'-phosphotransferase (rxn01143_c), EC 2.7.1.21
   ATP + Thymidine <-> ADP + H+ + dTMP  (cytosol)
   Genes: 28038__SBML_DOT#SBML_DOT__peg_._1473

12. ATP:dTMP phosphotransferase (rxn01513_c), EC 2.7.4.12, 2.7.4.13, 2.7.4.9
   ATP + H+ + dTMP <-> ADP + dTDP  (cytosol)
   Genes: 28038__SBML_DOT#SBML_DOT__peg_._1103

13. 2'-Deoxyuridine 5'-diphosphate:oxidized-thioredoxin 2'-oxidoreductase (rxn06075_c), EC 1.17.4.1
   UDP + trdrd -> H2O + dUDP + trdox  (cytosol)
   Genes: (28038__SBML_DOT#SBML_DOT__peg_._1041 or 28038__SBML_DOT#SBML_DOT__peg_._494) and (28038__SBML_DOT#SBML_DOT__peg_._1042 or 28038__SBML_DOT#SBML_DOT__peg_._837) and (28038__SBML_DOT#SBML_DOT__peg_._1043 or 28038__SBML_DOT#SBML_DOT__peg_._1044 or 28038__SBML_DOT#SBML_DOT__peg_._838)

14. dCMP aminohydrolase (rxn01217_c), EC 3.5.4.12
   H2O + H+ + dCMP -> NH3 + dUMP  (cytosol)
   Genes: 28038__SBML_DOT#SBML_DOT__peg_._584

15. (S)-Dihydroorotate amidohydrolase (rxn01465_c), EC 3.5.2.3
   H2O + S-Dihydroorotate <-> H+ + N-Carbamoyl-L-aspartate  (cytosol)
   Genes: 28038__SBML_DOT#SBML_DOT__peg_._825

16. ITP:cytidine 5'-phosphotransferase (rxn00707_c), EC 2.7.1.48
   ITP + Cytidine <-> CMP + H+ + IDP  (cytosol)
   Genes: 28038__SBML_DOT#SBML_DOT__peg_._764

17. ITP:uridine 5'-phosphotransferase (rxn00715_c), EC 2.7.1.48
   ITP + Uridine <-> H+ + IDP + UMP  (cytosol)
   Genes: 28038__SBML_DOT#SBML_DOT__peg_._264

18. GTP:uridine 5'-phosphotransferase (rxn00713_c), EC 2.7.1.48
   GTP + Uridine <-> GDP + H+ + UMP  (cytosol)
   Genes: 28038__SBML_DOT#SBML_DOT__peg_._264

19. ATP:UMP phosphotransferase (rxn00119_c), EC 2.7.4.14, 2.7.4.22, 2.7.4.4
   ATP + H+ + UMP <-> ADP + UDP  (cytosol)
   Genes: 28038__SBML_DOT#SBML_DOT__peg_._665 or 28038__SBML_DOT#SBML_DOT__peg_._39

20. ATP:uridine 5'-phosphotransferase (rxn00709_c), EC 2.7.1.48
   ATP + Uridine <-> ADP + H+ + UMP  (cytosol)
   Genes: 28038__SBML_DOT#SBML_DOT__peg_._264

21. GTP:cytidine 5'-phosphotransferase (rxn00369_c), EC 2.7.1.-, 2.7.1.48
   GTP + Cytidine <-> GDP + CMP + H+  (cytosol)
   Genes: 28038__SBML_DOT#SBML_DOT__peg_._264

22. UTP:L-glutamine amido-ligase (ADP-forming) (rxn00412_c), EC 6.3.4.2
   H2O + ATP + L-Glutamine + UTP -> ADP + Phosphate + L-Glutamate + CTP + 2 H+  (cytosol)
   Genes: 28038__SBML_DOT#SBML_DOT__peg_._1538

23. UTP:ammonia ligase(ADP-forming) (rxn00410_c), EC 6.3.4.2
   ATP + NH3 + UTP <-> ADP + Phosphate + CTP + 2 H+  (cytosol)
   Genes: 28038__SBML_DOT#SBML_DOT__peg_._1538

24. 5-Methylcytosine aminohydrolase (rxn01025_c), EC 3.5.4.1
   H2O + H+ + 5-Methylcytosine -> NH3 + Thymine  (cytosol)
   Genes: 28038__SBML_DOT#SBML_DOT__peg_._1761 or 28038__SBML_DOT#SBML_DOT__peg_._412

25. hydrogen-carbonate:L-glutamine amido-ligase (ADP-forming, carbamate-phosphorylating) (rxn00414_c), EC 6.3.5.5
   H2O + 2 ATP + L-Glutamine + H2CO3 -> 2 ADP + Phosphate + L-Glutamate + 2 H+ + Carbamoylphosphate  (cytosol)
   Genes: 28038__SBML_DOT#SBML_DOT__peg_._823 and 28038__SBML_DOT#SBML_DOT__peg_._824

26. Carbamoyl-phosphate:L-aspartate carbamoyltransferase (rxn01018_c), EC 2.1.3.2
   L-Aspartate + Carbamoylphosphate -> Phosphate + H+ + N-Carbamoyl-L-aspartate  (cytosol)
   Genes: 28038__SBML_DOT#SBML_DOT__peg_._826

27. ATP:cytidine 5'-phosphotransferase (rxn00365_c), EC 2.7.1.-, 2.7.1.213, 2.7.1.48
   ATP + Cytidine <-> ADP + CMP + H+  (cytosol)
   Genes: 28038__SBML_DOT#SBML_DOT__peg_._264

28. UTP:cytidine 5'-phosphotransferase (rxn00368_c), EC 2.7.1.48
   UTP + Cytidine <-> UDP + CMP + H+  (cytosol)
   Genes: 28038__SBML_DOT#SBML_DOT__peg_._264

29. Deoxycytidine aminohydrolase (rxn01800_c), EC 3.5.4.14, 3.5.4.5
   H2O + H+ + Deoxycytidine -> NH3 + Deoxyuridine  (cytosol)
   Genes: 28038__SBML_DOT#SBML_DOT__peg_._48

30. deoxyuridine:orthophosphate 2-deoxy-D-ribosyltransferase (rxn01799_c), EC 2.4.2.1, 2.4.2.23, 2.4.2.3
   Phosphate + Deoxyuridine <-> Uracil + deoxyribose-1-phosphate  (cytosol)
   Genes: 28038__SBML_DOT#SBML_DOT__peg_._551 or 28038__SBML_DOT#SBML_DOT__peg_._555

31. uracil hydro-lyase (adding D-ribose 5-phosphate;pseudouridine-5'-phosphate-forming) (rxn00776_c), EC 3.2.-.-, 4.2.1.70
   Uracil + ribose-5-phosphate -> H2O + Pseudouridine 5'-phosphate  (cytosol)
   Genes: (28038__SBML_DOT#SBML_DOT__peg_._1700 or 28038__SBML_DOT#SBML_DOT__peg_._317 or 28038__SBML_DOT#SBML_DOT__peg_._829) and 28038__SBML_DOT#SBML_DOT__peg_._758 and 28038__SBML_DOT#SBML_DOT__peg_._899

32. UMP:diphosphate phospho-alpha-D-ribosyltransferase (rxn00711_c), EC 2.4.2.9
   Uracil + PRPP -> PPi + H+ + UMP  (cytosol)
   Genes: 28038__SBML_DOT#SBML_DOT__peg_._1478 and 28038__SBML_DOT#SBML_DOT__peg_._828

33. Uridine:phosphate alpha-D-ribosyltransferase (rxn01366_c), EC 2.4.2.2, 2.4.2.3
   Phosphate + Uridine <-> Uracil + Ribose 1-phosphate  (cytosol)
   Genes: 28038__SBML_DOT#SBML_DOT__peg_._555

34. Cytidine:orthophosphate alpha-D-ribosyltransferase (rxn01648_c), EC 2.4.2.2
   Phosphate + Cytidine <-> Cytosine + Ribose 1-phosphate  (cytosol)
   Genes: 28038__SBML_DOT#SBML_DOT__peg_._555

35. Cytosine aminohydrolase (rxn00717_c), EC 3.5.4.1
   H2O + H+ + Cytosine -> NH3 + Uracil  (cytosol)
   Genes: 28038__SBML_DOT#SBML_DOT__peg_._1761 or 28038__SBML_DOT#SBML_DOT__peg_._412

36. (S)-dihydroorotate:fumarate oxidoreductase (rxn01360_c), EC 1.3.3.1, 1.3.98.1
   O2 + S-Dihydroorotate -> H2O2 + Orotate  (cytosol)
   Genes: 28038__SBML_DOT#SBML_DOT__peg_._1033

37. Orotidine-5'-phosphate:diphosphate phospho-alpha-D-ribosyl-transferase (rxn01362_c), EC 2.4.2.10
   PRPP + Orotate -> PPi + H+ + Orotidylic acid  (cytosol)
   Genes: 28038__SBML_DOT#SBML_DOT__peg_._819 or 28038__SBML_DOT#SBML_DOT__peg_._63

38. orotidine-5'-phosphate carboxy-lyase (UMP-forming) (rxn00710_c), EC 4.1.1.23
   H+ + Orotidylic acid -> CO2 + UMP  (cytosol)
   Genes: 28038__SBML_DOT#SBML_DOT__peg_._820

39. Cytidine aminohydrolase (rxn01368_c), EC 3.5.4.5
   H2O + H+ + Cytidine -> NH3 + Uridine  (cytosol)
   Genes: 28038__SBML_DOT#SBML_DOT__peg_._48

Genes: 28038__SBML_DOT#SBML_DOT__peg_._764, 28038__SBML_DOT#SBML_DOT__peg_._930, 28038__SBML_DOT#SBML_DOT__peg_._820, 28038__SBML_DOT#SBML_DOT__peg_._1761, 28038__SBML_DOT#SBML_DOT__peg_._412, 28038__SBML_DOT#SBML_DOT__peg_._584, 28038__SBML_DOT#SBML_DOT__peg_._819, 28038__SBML_DOT#SBML_DOT__peg_._63, 28038__SBML_DOT#SBML_DOT__peg_._825, 28038__SBML_DOT#SBML_DOT__peg_._264, 28038__SBML_DOT#SBML_DOT__peg_._1473, 28038__SBML_DOT#SBML_DOT__peg_._1700, 28038__SBML_DOT#SBML_DOT__peg_._317, 28038__SBML_DOT#SBML_DOT__peg_._829, 28038__SBML_DOT#SBML_DOT__peg_._758, 28038__SBML_DOT#SBML_DOT__peg_._899, 28038__SBML_DOT#SBML_DOT__peg_._1478, 28038__SBML_DOT#SBML_DOT__peg_._828, 28038__SBML_DOT#SBML_DOT__peg_._1538, 28038__SBML_DOT#SBML_DOT__peg_._826, 28038__SBML_DOT#SBML_DOT__peg_._823, 28038__SBML_DOT#SBML_DOT__peg_._824, 28038__SBML_DOT#SBML_DOT__peg_._555, 28038__SBML_DOT#SBML_DOT__peg_._39, 28038__SBML_DOT#SBML_DOT__peg_._48, 28038__SBML_DOT#SBML_DOT__peg_._1033, 28038__SBML_DOT#SBML_DOT__peg_._1041, 28038__SBML_DOT#SBML_DOT__peg_._494, 28038__SBML_DOT#SBML_DOT__peg_._1042, 28038__SBML_DOT#SBML_DOT__peg_._837, 28038__SBML_DOT#SBML_DOT__peg_._1043, 28038__SBML_DOT#SBML_DOT__peg_._1044, 28038__SBML_DOT#SBML_DOT__peg_._838, 28038__SBML_DOT#SBML_DOT__peg_._665, 28038__SBML_DOT#SBML_DOT__peg_._551, 28038__SBML_DOT#SBML_DOT__peg_._181, 28038__SBML_DOT#SBML_DOT__peg_._910, 28038__SBML_DOT#SBML_DOT__peg_._1103, 28038__SBML_DOT#SBML_DOT__peg_._1226, 28038__SBML_DOT#SBML_DOT__peg_._954, 28038__SBML_DOT#SBML_DOT__peg_._775